One subsystem of Lactobacillus plantarum strain RI-512 (Tjmoutinho/Lactobacillus), a genome-scale metabolic model of Lactiplantibacillus plantarum: 3 reactions and 4 genes.
The model file names no subsystems; reactions are grouped by the subsystem or pathway that their identifiers have in BiGG, VMH, KEGG or MetaCyc, so a group may be only a fragment of its pathway.

1. 2-phenylacetamide amidohydrolase, EC 3.5.1.4
   H2O + H+ + 2-Phenylacetamide ⇌ NH3 + PACT  (cytosol)
   Genes: 1590_._375_._peg_._2364

2. acetaldehyde:NAD+ oxidoreductase (CoA-acetylating), EC 1.2.1.10
   NAD + CoA + Acetaldehyde ⇌ NADH + Acetyl-CoA + H+  (cytosol)
   Genes: 1590_._375_._peg_._1770 or 1590_._375_._peg_._3028

3. L-Phenylalanine:2-oxoglutarate aminotransferase, EC 2.6.1.1, 2.6.1.5, 2.6.1.57
   2-Oxoglutarate + L-Phenylalanine ⇌ L-Glutamate + Phenylpyruvate  (cytosol)
   Genes: 1590_._375_._peg_._288

Subsystem: Phenylalanine metabolism